Cardiolipin Biosynthesis CL(8:0/11:0/24:0/24:0) (SMP0228546)

Organism: Homo sapiens
Category: Metabolite Pathway / Metabolic

Description
Cardiolipin (CL) is an important component of the inner mitochondrial membrane where it constitutes about 20% of the total lipid composition. It is essential for the optimal function of numerous enzymes that are involved in mitochondrial energy metabolism (Wikipedia). Cardiolipin biosynthesis occurs mainly in the mitochondria, but there also exists an alternative synthesis route for CDP-diacylglycerol that takes place in the endoplasmic reticulum. This second route may supplement this pathway. All membrane-localized enzymes are coloured dark green in the image. First, dihydroxyacetone phosphate (or glycerone phosphate) from glycolysis is used by the cytosolic enzyme glycerol-3-phosphate dehydrogenase [NAD(+)] to synthesize sn-glycerol 3-phosphate. Second, the mitochondrial outer membrane enzyme glycerol-3-phosphate acyltransferase esterifies an acyl-group to the sn-1 position of sn-glycerol 3-phosphate to form 1-acyl-sn-glycerol 3-phosphate (lysophosphatidic acid or LPA). Third, the enzyme 1-acyl-sn-glycerol-3-phosphate acyltransferase converts LPA into phosphatidic acid (PA or 1,2-diacyl-sn-glycerol 3-phosphate) by esterifying an acyl-group to the sn-2 position of the glycerol backbone. PA is then transferred to the inner mitochondrial membrane to continue cardiolipin synthesis. Fourth, magnesium-dependent phosphatidate cytidylyltransferase catalyzes the conversion of PA into CDP-diacylglycerol. Fifth, CDP-diacylglycerol--glycerol-3-phosphate 3-phosphatidyltransferase synthesizes phosphatidylglycerophosphate (PGP). Sixth, phosphatidylglycerophosphatase and protein-tyrosine phosphatase dephosphorylates PGP to form phosphatidylglycerol (PG). Last, cardiolipin synthase catalyzes the synthesis of cardiolipin by transferring a phosphatidyl group from a second CDP-diacylglycerol to PG. It requires a divalent metal cation cofactor.

Reactions among these elements
1. Dihydroxyacetone phosphate + NADH => Glycerol 3-phosphate + NAD; catalysed by Glycerol-3-phosphate dehydrogenase [NAD(+)], cytoplasmic (GPD1)
2. Octanoyl-CoA + Glycerol 3-phosphate => Coenzyme A + LysoPA(8:0/0:0); catalysed by Glycerol-3-phosphate acyltransferase (GPAM)

Proteins
Glycerol-3-phosphate dehydrogenase [NAD(+)], cytoplasmic (GPD1, P21695); 1-Acyl-sn-glycerol-3-phosphate acyltransferase epsilon (AGPAT5, Q9NUQ2); Phosphatidate cytidylyltransferase 2 (CDS2, O95674); CDP-diacylglycerol--glycerol-3-phosphate 3-phosphatidyltransferase, mitochondrial (PGS1, Q32NB8); Phosphatidylglycerophosphatase and protein-tyrosine phosphatase 1 (PTPMT1, Q8WUK0); Cardiolipin synthase (CRLS1, Q9UJA2); Glycerol-3-phosphate acyltransferase

Genes in the diagram
GPAM

Metabolites
CDP-DG(24:0/24:0); Coenzyme A; Cytidine monophosphate; Cytidine triphosphate; Dihydroxyacetone phosphate; Glycerol 3-phosphate; Hydrogen Ion; LysoPA(8:0/0:0); NAD; NADH; Octanoyl-CoA; PG(16:0/16:0); Phosphate; Pyrophosphate; Undecanoyl-CoA; Water

References
PMID 16678169, PMID 21173190, PMID 22409430, PMID 18238778, PMID 24549054, PMID 7772607, PMID 14702039, PMID 17974005